# Phenylalanine, tyrosine and tryptophan biosynthesis - Kosakonia sp. SMBL-WEM22
KEGG pathway kob00400
Organism: Kosakonia sp. SMBL-WEM22 (Prokaryotes > Bacteria > Enterobacteria > Kosakonia)
Derived from the reference map by orthology, which does not show that the pathway is active here.
Class: Metabolism > Amino acid metabolism

## Shikimate pathway, phosphoenolpyruvate + erythrose-4P => chorismate (module M00022, complete in this genome)
1) Phosphoenolpyruvate + D-Erythrose 4-phosphate => 2-Dehydro-3-deoxy-D-arabino-heptonate 7-phosphate. Phosphoenolpyruvate + D-Erythrose 4-phosphate + H2O <=> 2-Dehydro-3-deoxy-D-arabino-heptonate 7-phosphate + Orthophosphate (R01826, EC 2.5.1.54). Catalysed by 3-deoxy-7-phosphoheptulonate synthase: aroG (HF650_07450), aroH (HF650_10340), aroF (HF650_17945).
2) 2-Dehydro-3-deoxy-D-arabino-heptonate 7-phosphate => 3-Dehydroquinate. 2-Dehydro-3-deoxy-D-arabino-heptonate 7-phosphate <=> 3-Dehydroquinate + Orthophosphate (R03083, EC 4.2.3.4). Catalysed by 3-dehydroquinate synthase: aroB (HF650_21995).
3) 3-Dehydroquinate <=> 3-Dehydroshikimate. 3-Dehydroquinate <=> 3-Dehydroshikimate + H2O (R03084, EC 4.2.1.10). Catalysed by 3-dehydroquinate dehydratase II: aroQ (HF650_21465).
4) 3-Dehydroshikimate <=> Shikimate. Shikimate + NADP+ <=> 3-Dehydroshikimate + NADPH + H+ (R02413, EC 1.1.1.25). Catalysed by shikimate dehydrogenase: aroE (HF650_21585).
5) Shikimate => Shikimate 3-phosphate. ATP + Shikimate <=> ADP + Shikimate 3-phosphate (R02412, EC 2.7.1.71). Catalysed by shikimate kinase: aroL (HF650_05365), aroK (HF650_22000).
6) Shikimate 3-phosphate <=> 5-O-(1-Carboxyvinyl)-3-phosphoshikimate. Phosphoenolpyruvate + Shikimate 3-phosphate <=> Orthophosphate + 5-O-(1-Carboxyvinyl)-3-phosphoshikimate (R03460, EC 2.5.1.19). Catalysed by 3-phosphoshikimate 1-carboxyvinyltransferase: aroA (HF650_08535).
7) 5-O-(1-Carboxyvinyl)-3-phosphoshikimate => Chorismate. 5-O-(1-Carboxyvinyl)-3-phosphoshikimate <=> Chorismate + Orthophosphate (R01714, EC 4.2.3.5). Catalysed by chorismate synthase: aroC (HF650_16395).

## Tryptophan biosynthesis, chorismate => tryptophan (module M00023, complete in this genome)
1) Chorismate => Anthranilate. Chorismate + Ammonia <=> Anthranilate + Pyruvate + H2O (R00985, EC 4.1.3.27). Catalysed by anthranilate synthase component I: HF650_12240; anthranilate synthase/phosphoribosyltransferase: trpD (HF650_12245). Alternatively: Chorismate + L-Glutamine <=> Anthranilate + Pyruvate + L-Glutamate (R00986, EC 4.1.3.27). Catalysed by anthranilate synthase component I: HF650_12240; anthranilate synthase/phosphoribosyltransferase: trpD.
2) Anthranilate <=> N-(5-Phospho-D-ribosyl)anthranilate. N-(5-Phospho-D-ribosyl)anthranilate + Diphosphate <=> Anthranilate + 5-Phospho-alpha-D-ribose 1-diphosphate (R01073, EC 2.4.2.18). Catalysed by anthranilate synthase/phosphoribosyltransferase: trpD.
3) N-(5-Phospho-D-ribosyl)anthranilate <=> 1-(2-Carboxyphenylamino)-1-deoxy-D-ribulose 5-phosphate (R03509, EC 5.3.1.24). Catalysed by indole-3-glycerol phosphate synthase / phosphoribosylanthranilate isomerase: trpCF (HF650_12250).
4) 1-(2-Carboxyphenylamino)-1-deoxy-D-ribulose 5-phosphate <=> Indoleglycerol phosphate. 1-(2-Carboxyphenylamino)-1-deoxy-D-ribulose 5-phosphate <=> Indoleglycerol phosphate + CO2 + H2O (R03508, EC 4.1.1.48). Catalysed by indole-3-glycerol phosphate synthase / phosphoribosylanthranilate isomerase: trpCF.
5) Indoleglycerol phosphate <=> L-Tryptophan. L-Serine + Indoleglycerol phosphate <=> L-Tryptophan + D-Glyceraldehyde 3-phosphate + H2O (R02722, EC 4.2.1.20). Catalysed by tryptophan synthase alpha chain: trpA (HF650_12260); tryptophan synthase beta chain: trpB (HF650_12255).

## Phenylalanine biosynthesis, chorismate => phenylpyruvate => phenylalanine (module M00024, complete in this genome)
1) Chorismate <=> Prephenate (R01715, EC 5.4.99.5). Catalysed by chorismate mutase: HF650_01720; chorismate mutase / prephenate dehydratase: pheA (HF650_17930); chorismate mutase / prephenate dehydrogenase: tyrA (HF650_17940).
2) Prephenate => Phenylpyruvate. Prephenate <=> Phenylpyruvate + H2O + CO2 (R01373, EC 4.2.1.51). Catalysed by chorismate mutase / prephenate dehydratase: pheA.
3) Phenylpyruvate <=> L-Phenylalanine. L-Phenylalanine + 2-Oxoglutarate <=> Phenylpyruvate + L-Glutamate (R00694, EC 2.6.1.1, 2.6.1.57, 2.6.1.9). Catalysed by aspartate aminotransferase: HF650_08635; histidinol-phosphate aminotransferase: hisC (HF650_15180); aromatic-amino-acid transaminase: tyrB (HF650_22660).

## Tyrosine biosynthesis, chorismate => HPP => tyrosine (module M00025, complete in this genome)
1) Chorismate <=> Prephenate. Reaction R01715 (HF650_01720, pheA, tyrA), as in step 1 of module M00024.
2) Prephenate <=> 3-(4-Hydroxyphenyl)pyruvate. Prephenate + NAD+ <=> 3-(4-Hydroxyphenyl)pyruvate + CO2 + NADH + H+ (R01728, EC 1.3.1.12). Catalysed by chorismate mutase / prephenate dehydrogenase: tyrA.
3) 3-(4-Hydroxyphenyl)pyruvate <=> L-Tyrosine. L-Tyrosine + 2-Oxoglutarate <=> 3-(4-Hydroxyphenyl)pyruvate + L-Glutamate (R00734, EC 2.6.1.1, 2.6.1.57, 2.6.1.9). Catalysed by aspartate aminotransferase: HF650_08635; histidinol-phosphate aminotransferase: hisC; aromatic-amino-acid transaminase: tyrB.

## Further reactions
Prephenate => L-Arogenate. Oxaloacetate + L-Arogenate <=> L-Aspartate + Prephenate (R01731, EC 2.6.1.57). Catalysed by aromatic-amino-acid transaminase: tyrB.
L-Arogenate => L-Phenylalanine. L-Arogenate <=> L-Phenylalanine + H2O + CO2 (R00691, EC 4.2.1.51). Catalysed by chorismate mutase / prephenate dehydratase: pheA.
Indoleglycerol phosphate <=> Indole. Indoleglycerol phosphate <=> Indole + D-Glyceraldehyde 3-phosphate (R02340, EC 4.2.1.20). Catalysed by tryptophan synthase alpha chain: trpA; tryptophan synthase beta chain: trpB.
Indole => L-Tryptophan. L-Serine + Indole <=> L-Tryptophan + H2O (R00674, EC 4.2.1.20). Catalysed by tryptophan synthase alpha chain: trpA; tryptophan synthase beta chain: trpB.

## Modules complete in this genome
Shikimate pathway, phosphoenolpyruvate + erythrose-4P => chorismate (M00022)
Tryptophan biosynthesis, chorismate => tryptophan (M00023)
Phenylalanine biosynthesis, chorismate => phenylpyruvate => phenylalanine (M00024)
Tyrosine biosynthesis, chorismate => HPP => tyrosine (M00025)
